# Cardiolipin Biosynthesis CL(10:0/i-12:0/a-13:0/18:0) (SMP0180344)

Organism: Homo sapiens
Category: Metabolite Pathway / Metabolic

## Summary
Cardiolipin (CL) is an important component of the inner mitochondrial membrane where it constitutes about 20% of the total lipid composition. It is essential for the optimal function of numerous enzymes that are involved in mitochondrial energy metabolism (Wikipedia). Cardiolipin biosynthesis occurs mainly in the mitochondria, but there also exists an alternative synthesis route for CDP-diacylglycerol that takes place in the endoplasmic reticulum. This second route may supplement this pathway. All membrane-localized enzymes are coloured dark green in the image. First, dihydroxyacetone phosphate (or glycerone phosphate) from glycolysis is used by the cytosolic enzyme glycerol-3-phosphate dehydrogenase [NAD(+)] to synthesize sn-glycerol 3-phosphate. Second, the mitochondrial outer membrane enzyme glycerol-3-phosphate acyltransferase esterifies an acyl-group to the sn-1 position of sn-glycerol 3-phosphate to form 1-acyl-sn-glycerol 3-phosphate (lysophosphatidic acid or LPA). Third, the enzyme 1-acyl-sn-glycerol-3-phosphate acyltransferase converts LPA into phosphatidic acid (PA or 1,2-diacyl-sn-glycerol 3-phosphate) by esterifying an acyl-group to the sn-2 position of the glycerol backbone. PA is then transferred to the inner mitochondrial membrane to continue cardiolipin synthesis. Fourth, magnesium-dependent phosphatidate cytidylyltransferase catalyzes the conversion of PA into CDP-diacylglycerol. Fifth, CDP-diacylglycerol--glycerol-3-phosphate 3-phosphatidyltransferase synthesizes phosphatidylglycerophosphate (PGP). Sixth, phosphatidylglycerophosphatase and protein-tyrosine phosphatase dephosphorylates PGP to form phosphatidylglycerol (PG). Last, cardiolipin synthase catalyzes the synthesis of cardiolipin by transferring a phosphatidyl group from a second CDP-diacylglycerol to PG. It requires a divalent metal cation cofactor.

## Reactions among these elements
1. Dihydroxyacetone phosphate + NADH => Glycerol 3-phosphate + NAD; enzyme: Glycerol-3-phosphate dehydrogenase [NAD(+)], cytoplasmic (GPD1)
2. Decanoyl-CoA + Glycerol 3-phosphate => Coenzyme A + LysoPA(10:0/0:0); enzyme: Glycerol-3-phosphate acyltransferase (GPAM), glycerol-3-phosphate acyltransferase
3. LysoPA(10:0/0:0) + Isododecanoyl-CoA => Coenzyme A + PA(10:0/i-12:0); enzyme: 1-Acyl-sn-glycerol-3-phosphate acyltransferase epsilon

## Proteins
Glycerol-3-phosphate dehydrogenase [NAD(+)], cytoplasmic (GPD1, P21695); 1-Acyl-sn-glycerol-3-phosphate acyltransferase epsilon (AGPAT5, Q9NUQ2); Phosphatidate cytidylyltransferase 2 (CDS2, O95674); CDP-diacylglycerol--glycerol-3-phosphate 3-phosphatidyltransferase, mitochondrial (PGS1, Q32NB8); Phosphatidylglycerophosphatase and protein-tyrosine phosphatase 1 (PTPMT1, Q8WUK0); Cardiolipin synthase (CRLS1, Q9UJA2); Glycerol-3-phosphate acyltransferase

## Genes in the diagram
GPAM

## Metabolites
Coenzyme A; Cytidine monophosphate; Cytidine triphosphate; Decanoyl-CoA; Dihydroxyacetone phosphate; Glycerol 3-phosphate; Hydrogen Ion; Isododecanoyl-CoA; LysoPA(10:0/0:0); NAD; NADH; PA(10:0/i-12:0); PG(16:0/16:0); Phosphate; Pyrophosphate; Water

## References
PMID 16678169, PMID 21173190, PMID 22409430, PMID 16460752, PMID 24549054, PMID 7772607, PMID 14702039, PMID 17974005